Pathway: Metabolic pathways - Peribacillus sedimenti (part 2 of 4)
KEGG pathway pesi01100
Organism: Peribacillus sedimenti (Prokaryotes > Bacteria > Bacilli > Peribacillus)
Derived from the reference map by orthology, which does not show that the pathway is active here.
Only part of this genome's gene assignments is listed here.

Pentose phosphate pathway, non-oxidative phase, fructose-6P => ribose-5P (module M00007, complete in this genome):
(1) D-Fructose 6-phosphate + D-Glyceraldehyde 3-phosphate <=> D-Erythrose 4-phosphate + D-Xylulose 5-phosphate (R01067, EC 2.2.1.1). Catalysed by transketolase: tkt (V1500_10710), tkt (V1500_15560).
(2) D-Erythrose 4-phosphate + D-Fructose 6-phosphate <=> Sedoheptulose 7-phosphate + D-Glyceraldehyde 3-phosphate. Sedoheptulose 7-phosphate + D-Glyceraldehyde 3-phosphate <=> D-Erythrose 4-phosphate + D-Fructose 6-phosphate (R08575, EC 2.2.1.2). Catalysed by transaldolase: fsa (V1500_23885).
(3) Sedoheptulose 7-phosphate + D-Glyceraldehyde 3-phosphate <=> D-Ribose 5-phosphate + D-Xylulose 5-phosphate (R01641, EC 2.2.1.1). Catalysed by transketolase: tkt.
(4) D-Xylulose 5-phosphate <=> D-Ribulose 5-phosphate. D-Ribulose 5-phosphate <=> D-Xylulose 5-phosphate (R01529, EC 5.1.3.1). Catalysed by ribulose-phosphate 3-epimerase: rpe (V1500_09820), rpe (V1500_15495).
(5) D-Ribulose 5-phosphate <=> D-Ribose 5-phosphate. D-Ribose 5-phosphate <=> D-Ribulose 5-phosphate (R01056, EC 5.3.1.6). Catalysed by ribose 5-phosphate isomerase A: rpiA (V1500_13400); ribose 5-phosphate isomerase B: rpiB (V1500_14620), rpiB (V1500_15550), rpiB (V1500_23820).

Polyamine biosynthesis, arginine => agmatine => putrescine => spermidine (module M00133, complete in this genome):
(1) L-Arginine <=> Agmatine. L-Arginine <=> Agmatine + CO2 (R00566, EC 4.1.1.19). Catalysed by arginine decarboxylase: V1500_09265.
(2) Agmatine <=> Putrescine. Agmatine + H2O <=> Putrescine + Urea (R01157, EC 3.5.3.11). Catalysed by agmatinase: speB (V1500_23985).
(3) New starting compound: S-Adenosyl-L-methionine <=> S-Adenosylmethioninamine. S-Adenosyl-L-methionine + H+ <=> S-Adenosylmethioninamine + CO2 (R00178, EC 4.1.1.50). Catalysed by S-adenosylmethionine decarboxylase: speD (V1500_12470), speD (V1500_20280).
(4) S-Adenosylmethioninamine + Putrescine <=> Spermidine. S-Adenosylmethioninamine + Putrescine <=> 5'-Methylthioadenosine + Spermidine (R01920, EC 2.5.1.16). Catalysed by spermidine synthase: speE (V1500_23990).

Citrate cycle, second carbon oxidation, 2-oxoglutarate => oxaloacetate (module M00011, complete in this genome):
(1) 2-Oxoglutarate + Enzyme N6-(lipoyl)lysine => [Dihydrolipoyllysine-residue succinyltransferase] S-succinyldihydrolipoyllysine. 2-Oxoglutarate + Thiamin diphosphate <=> 3-Carboxy-1-hydroxypropyl-ThPP + CO2 (R00621, EC 1.2.4.2). Catalysed by 2-oxoglutarate dehydrogenase E1 component: sucA (V1500_17260). Then: 3-Carboxy-1-hydroxypropyl-ThPP + Enzyme N6-(lipoyl)lysine <=> [Dihydrolipoyllysine-residue succinyltransferase] S-succinyldihydrolipoyllysine + Thiamin diphosphate (R03316, EC 1.2.4.2). Catalysed by 2-oxoglutarate dehydrogenase E1 component: sucA. Alternatively: 2-Oxoglutarate + Enzyme N6-(lipoyl)lysine <=> [Dihydrolipoyllysine-residue succinyltransferase] S-succinyldihydrolipoyllysine + CO2 (R01700, EC 1.2.4.2). Catalysed by 2-oxoglutarate dehydrogenase E1 component: sucA.
(2) [Dihydrolipoyllysine-residue succinyltransferase] S-succinyldihydrolipoyllysine => Succinyl-CoA + Enzyme N6-(dihydrolipoyl)lysine. Succinyl-CoA + Enzyme N6-(dihydrolipoyl)lysine <=> CoA + [Dihydrolipoyllysine-residue succinyltransferase] S-succinyldihydrolipoyllysine (R02570, EC 2.3.1.61). Catalysed by 2-oxoglutarate dehydrogenase E2 component (dihydrolipoamide succinyltransferase): odhB (V1500_17255).
(3) Enzyme N6-(dihydrolipoyl)lysine <=> Enzyme N6-(lipoyl)lysine. Reaction R07618.
(4) Succinyl-CoA <=> Succinate. ATP + Succinate + CoA <=> ADP + Orthophosphate + Succinyl-CoA (R00405, EC 6.2.1.5). Catalysed by succinyl-CoA synthetase alpha subunit: sucD (V1500_09990); succinyl-CoA synthetase beta subunit: sucC (V1500_09985).
(5) Succinate <=> Fumarate. Quinone + Succinate <=> Hydroquinone + Fumarate (R02164, EC 1.3.5.1). Catalysed by succinate dehydrogenase flavoprotein subunit: sdhA (V1500_20100); succinate dehydrogenase iron-sulfur subunit: sdhB (V1500_20095).
(6) Fumarate <=> (S)-Malate. (S)-Malate <=> Fumarate + H2O (R01082, EC 4.2.1.2). Catalysed by fumarate hydratase, class II: fumC (V1500_05160).
(7) (S)-Malate <=> Oxaloacetate. Reaction R00342 (mdh), as in step 6 of module M00012.

Glycogen biosynthesis, glucose-1P => glycogen/starch (module M00854, complete in this genome):
(1) D-Glucose 1-phosphate <=> UDP-glucose. UTP + D-Glucose 1-phosphate <=> Diphosphate + UDP-glucose (R00289, EC 2.7.7.9). Catalysed by UTP--glucose-1-phosphate uridylyltransferase: galU (V1500_12280), galU (V1500_21385), galU (V1500_22815), galU (V1500_24565).
(2) UDP-glucose <=> Amylose. Reaction R00292.
(3) From the substrate of step 1: D-Glucose 1-phosphate <=> ADP-glucose. ATP + D-Glucose 1-phosphate <=> Diphosphate + ADP-glucose (R00948, EC 2.7.7.27). Catalysed by glucose-1-phosphate adenylyltransferase: V1500_23540.
(4) ADP-glucose <=> Amylose. ADP-glucose + Amylose <=> ADP + Amylose (R02421, EC 2.4.1.21). Catalysed by starch synthase: glgA (V1500_23530).
(5) Amylose <=> Starch (R02110, EC 2.4.1.18). Catalysed by 1,4-alpha-glucan branching enzyme: glgB (V1500_23545).

Tryptophan biosynthesis, chorismate => tryptophan (module M00023, complete in this genome):
(1) Chorismate <=> Anthranilate. Chorismate + Ammonia <=> Anthranilate + Pyruvate + H2O (R00985, EC 4.1.3.27). Catalysed by anthranilate synthase component I: trpE (V1500_09280). Alternatively: Chorismate + L-Glutamine <=> Anthranilate + Pyruvate + L-Glutamate (R00986, EC 4.1.3.27). Catalysed by anthranilate synthase component I: trpE.
(2) Anthranilate <=> N-(5-Phospho-D-ribosyl)anthranilate. Reaction R01073.
(3) N-(5-Phospho-D-ribosyl)anthranilate <=> 1-(2-Carboxyphenylamino)-1-deoxy-D-ribulose 5-phosphate. Reaction R03509.
(4) 1-(2-Carboxyphenylamino)-1-deoxy-D-ribulose 5-phosphate <=> Indoleglycerol phosphate. Reaction R03508.
(5) Indoleglycerol phosphate <=> L-Tryptophan. L-Serine + Indoleglycerol phosphate <=> L-Tryptophan + D-Glyceraldehyde 3-phosphate + H2O (R02722, EC 4.2.1.20). Catalysed by tryptophan synthase alpha chain: trpA (V1500_09310).

Ornithine biosynthesis, glutamate => ornithine (module M00028, complete in this genome):
(1) L-Glutamate <=> N-Acetyl-L-glutamate. Reaction R00259.
(2) N-Acetyl-L-glutamate <=> N-Acetyl-L-glutamate 5-phosphate. ATP + N-Acetyl-L-glutamate <=> ADP + N-Acetyl-L-glutamate 5-phosphate (R02649, EC 2.7.2.8). Catalysed by acetylglutamate kinase: argB (V1500_05805).
(3) N-Acetyl-L-glutamate 5-phosphate <=> N-Acetyl-L-glutamate 5-semialdehyde. N-Acetyl-L-glutamate 5-semialdehyde + Orthophosphate + NADP+ <=> N-Acetyl-L-glutamate 5-phosphate + NADPH + H+ (R03443, EC 1.2.1.38). Catalysed by N-acetyl-gamma-glutamyl-phosphate reductase: argC (V1500_05795).
(4) N-Acetyl-L-glutamate 5-semialdehyde <=> N-Acetylornithine. Reaction R02283.
(5) N-Acetylornithine <=> L-Ornithine. N-Acetylornithine + H2O <=> Acetate + L-Ornithine (R00669, EC 3.5.1.16). Catalysed by acetylornithine deacetylase: V1500_17480.

Formaldehyde assimilation, ribulose monophosphate pathway (module M00345, complete in this genome):
(1) D-Ribulose 5-phosphate + Formaldehyde <=> D-arabino-Hex-3-ulose 6-phosphate (R05338, EC 4.1.2.43). Catalysed by 3-hexulose-6-phosphate synthase: hxlA (V1500_12515), hxlA (V1500_15520), hxlA (V1500_15600).
(2) D-arabino-Hex-3-ulose 6-phosphate <=> D-Fructose 6-phosphate (R05339, EC 5.3.1.27). Catalysed by 6-phospho-3-hexuloisomerase: hxlB (V1500_12520), hxlB (V1500_15515), hxlB (V1500_15605).
(3) D-Fructose 6-phosphate <=> D-Fructose 1,6-bisphosphate. Reaction R00756 (pfkA), as in step 3 of module M00001.
(4) D-Fructose 1,6-bisphosphate <=> D-Glyceraldehyde 3-phosphate. Reaction R01068.

Histidine degradation, histidine => N-formiminoglutamate => glutamate (module M00045, complete in this genome):
(1) L-Histidine <=> Urocanate. L-Histidine <=> Urocanate + Ammonia (R01168, EC 4.3.1.3). Catalysed by histidine ammonia-lyase: hutH (V1500_12910).
(2) Urocanate <=> 4-Imidazolone-5-propanoate. 4-Imidazolone-5-propanoate <=> Urocanate + H2O (R02914, EC 4.2.1.49). Catalysed by urocanate hydratase: hutU (V1500_16730).
(3) 4-Imidazolone-5-propanoate <=> N-Formimino-L-glutamate. 4-Imidazolone-5-propanoate + H2O <=> N-Formimino-L-glutamate (R02288, EC 3.5.2.7). Catalysed by imidazolonepropionase: hutI (V1500_16725).
(4) N-Formimino-L-glutamate <=> N-Formyl-L-glutamate. Reaction R02286.
(5) N-Formyl-L-glutamate <=> L-Glutamate. Reaction R00525.

Pantothenate biosynthesis, valine/L-aspartate => pantothenate (module M00119, complete in this genome):
(1) L-Valine <=> 3-Methyl-2-oxobutanoic acid. Reaction R01214.
(2) 3-Methyl-2-oxobutanoic acid <=> 2-Dehydropantoate. 5,10-Methylenetetrahydrofolate + 3-Methyl-2-oxobutanoic acid + H2O <=> Tetrahydrofolate + 2-Dehydropantoate (R01226, EC 2.1.2.11). Catalysed by 3-methyl-2-oxobutanoate hydroxymethyltransferase: panB (V1500_17950).
(3) 2-Dehydropantoate <=> (R)-Pantoate. Reaction R02472.
(4) New starting compound: L-Aspartate <=> beta-Alanine. L-Aspartate <=> beta-Alanine + CO2 (R00489, EC 4.1.1.11). Catalysed by aspartate 1-decarboxylase: panD (V1500_16185), panD (V1500_17940).
(5) (R)-Pantoate + beta-Alanine <=> Pantothenate. ATP + (R)-Pantoate + beta-Alanine <=> AMP + Diphosphate + Pantothenate (R02473, EC 6.3.2.1). Catalysed by pantoate--beta-alanine ligase: panC (V1500_17945).

Leucine biosynthesis, 2-oxoisovalerate => 2-oxoisocaproate (module M00432, complete in this genome):
(1) 3-Methyl-2-oxobutanoic acid + Acetyl-CoA <=> alpha-Isopropylmalate. Reaction R01213.
(2) alpha-Isopropylmalate => (2R,3S)-3-Isopropylmalate. alpha-Isopropylmalate <=> 2-Isopropylmaleate + H2O (R03968, EC 4.2.1.33). Catalysed by 3-isopropylmalate/(R)-2-methylmalate dehydratase large subunit: leuC (V1500_20005); 3-isopropylmalate/(R)-2-methylmalate dehydratase small subunit: leuD (V1500_20000). Then: (2R,3S)-3-Isopropylmalate <=> 2-Isopropylmaleate + H2O (R04001, EC 4.2.1.33). Catalysed by 3-isopropylmalate/(R)-2-methylmalate dehydratase large subunit: leuC; 3-isopropylmalate/(R)-2-methylmalate dehydratase small subunit: leuD.
(3) (2R,3S)-3-Isopropylmalate <=> 4-Methyl-2-oxopentanoate. (2R,3S)-3-Isopropylmalate + NAD+ <=> (2S)-2-Isopropyl-3-oxosuccinate + NADH + H+ (R04426, EC 1.1.1.85). Catalysed by 3-isopropylmalate dehydrogenase: V1500_06330. Then: 4-Methyl-2-oxopentanoate + CO2 <=> (2S)-2-Isopropyl-3-oxosuccinate (R01652). Non-enzymatic.

Pyrimidine deoxyribonucleotide biosynthesis, UDP => dTTP (module M00938, complete in this genome):
(1) UDP <=> dUDP. Reaction R02018.
(2) dUDP <=> dUTP. ATP + dUDP <=> ADP + dUTP (R02331, EC 2.7.4.6). Catalysed by nucleoside-diphosphate kinase: ndk (V1500_05470), ndk (V1500_18075).
(3) dUTP <=> dUMP. Reaction R02100.
(4) dUMP <=> dTMP. Reaction R02101 or R06613.
(5) dTMP <=> dTDP. ATP + dTMP <=> ADP + dTDP (R02094, EC 2.7.4.9). Catalysed by dTMP kinase: tmk (V1500_00185).
(6) dTDP <=> dTTP. ATP + dTDP <=> ADP + dTTP (R02093, EC 2.7.4.6). Catalysed by nucleoside-diphosphate kinase: ndk.

Cysteine biosynthesis, serine => cysteine (module M00021, complete in this genome):
(1) L-Serine <=> O-Acetyl-L-serine. L-Serine + Acetyl-CoA <=> O-Acetyl-L-serine + CoA (R00586, EC 2.3.1.30). Catalysed by serine O-acetyltransferase: cysE (V1500_00590).
(2) O-Acetyl-L-serine + Hydrogen sulfide <=> L-Cysteine. O-Acetyl-L-serine + Hydrogen sulfide <=> L-Cysteine + Acetate (R00897, EC 2.5.1.47). Catalysed by cysteine synthase: cysK (V1500_00415), cysK (V1500_02455).

Adenine ribonucleotide biosynthesis, IMP => ADP,ATP (module M00049, complete in this genome):
(1) IMP <=> N6-(1,2-Dicarboxyethyl)-AMP. Reaction R01135.
(2) N6-(1,2-Dicarboxyethyl)-AMP <=> AMP. N6-(1,2-Dicarboxyethyl)-AMP <=> Fumarate + AMP (R01083, EC 4.3.2.2). Catalysed by adenylosuccinate lyase: purB.
(3) AMP => ADP. Reaction R00127 or R00333.
(4) ADP <=> ATP. ATP + NDP <=> ADP + Nucleoside triphosphate (R00331, EC 2.7.4.6). Catalysed by nucleoside-diphosphate kinase: ndk.

Proline biosynthesis, glutamate => proline (module M00015, complete in this genome):
(1) L-Glutamate <=> L-Glutamyl 5-phosphate. ATP + L-Glutamate <=> ADP + L-Glutamyl 5-phosphate (R00239, EC 2.7.2.11). Catalysed by glutamate 5-kinase: proB (V1500_11800).
(2) L-Glutamyl 5-phosphate <=> L-Glutamate 5-semialdehyde. Reaction R03313.
(3) L-Glutamate 5-semialdehyde <=> (S)-1-Pyrroline-5-carboxylate. L-Glutamate 5-semialdehyde <=> (S)-1-Pyrroline-5-carboxylate + H2O (R03314). Non-enzymatic.
(4) (S)-1-Pyrroline-5-carboxylate <=> L-Proline. L-Proline + NADP+ <=> (S)-1-Pyrroline-5-carboxylate + NADPH + H+ (R01251, EC 1.5.1.2). Catalysed by pyrroline-5-carboxylate reductase: proC (V1500_04760), proC (V1500_18540).

Galactose degradation, Leloir pathway, galactose => alpha-D-glucose-1P (module M00632, complete in this genome):
(1) D-Galactose <=> alpha-D-Galactose. Reaction R10619.
(2) alpha-D-Galactose <=> alpha-D-Galactose 1-phosphate. ATP + alpha-D-Galactose <=> ADP + alpha-D-Galactose 1-phosphate (R01092, EC 2.7.1.6). Catalysed by galactokinase: V1500_03730.
(3) alpha-D-Galactose 1-phosphate + UDP-glucose <=> UDP-alpha-D-galactose + D-Glucose 1-phosphate. Reaction R00955.
(4) UDP-alpha-D-galactose <=> UDP-glucose. UDP-glucose <=> UDP-alpha-D-galactose (R00291, EC 5.1.3.2). Catalysed by UDP-glucose 4-epimerase: galE (V1500_03735), galE (V1500_22750).

dTDP-L-Rha biosynthesis, Glc-1P => dTDP-L-Rha (module M00793, complete in this genome):
(1) D-Glucose 1-phosphate <=> dTDP-glucose. Reaction R02328.
(2) dTDP-glucose <=> dTDP-4-oxo-6-deoxy-D-glucose. dTDP-glucose <=> dTDP-4-oxo-6-deoxy-D-glucose + H2O (R06513, EC 4.2.1.46). Catalysed by dTDP-glucose 4,6-dehydratase: rfbB (V1500_24625).
(3) dTDP-4-oxo-6-deoxy-D-glucose <=> dTDP-4-dehydro-beta-L-rhamnose. Reaction R06514.
(4) dTDP-4-dehydro-beta-L-rhamnose <=> dTDP-L-rhamnose. dTDP-L-rhamnose + NADP+ <=> dTDP-4-dehydro-beta-L-rhamnose + NADPH + H+ (R02777, EC 1.1.1.133). Catalysed by dTDP-4-dehydrorhamnose reductase: rfbD (V1500_24620).

Thiamine salvage pathway, HMP/HET => TMP (module M00899, complete in this genome):
(1) 5-(2-Hydroxyethyl)-4-methylthiazole <=> 4-Methyl-5-(2-phosphooxyethyl)thiazole. ATP + 5-(2-Hydroxyethyl)-4-methylthiazole <=> ADP + 4-Methyl-5-(2-phosphooxyethyl)thiazole (R04448, EC 2.7.1.50). Catalysed by hydroxyethylthiazole kinase: thiM (V1500_08490).
(2) New starting compound: 4-Amino-5-hydroxymethyl-2-methylpyrimidine <=> 4-Amino-2-methyl-5-(phosphooxymethyl)pyrimidine. Reaction R03471.
(3) 4-Amino-2-methyl-5-(phosphooxymethyl)pyrimidine <=> 4-Amino-5-hydroxymethyl-2-methylpyrimidine diphosphate. Reaction R04509.
(4) 4-Amino-5-hydroxymethyl-2-methylpyrimidine diphosphate + 4-Methyl-5-(2-phosphooxyethyl)thiazole <=> Thiamin monophosphate. 4-Amino-5-hydroxymethyl-2-methylpyrimidine diphosphate + 4-Methyl-5-(2-phosphooxyethyl)thiazole <=> Diphosphate + Thiamin monophosphate (R03223, EC 2.5.1.3). Catalysed by thiamine-phosphate pyrophosphorylase: thiE (V1500_08485).

Pentose phosphate pathway (Pentose phosphate cycle) (module M00004, partly present):
(1) beta-D-Glucose 6-phosphate <=> D-Glucono-1,5-lactone 6-phosphate. beta-D-Glucose 6-phosphate + NADP+ <=> D-Glucono-1,5-lactone 6-phosphate + NADPH + H+ (R02736, EC 1.1.1.363, 1.1.1.49). Catalysed by glucose-6-phosphate 1-dehydrogenase: zwf (V1500_15590), zwf (V1500_18570). Alternatively: beta-D-Glucose 6-phosphate + NAD+ <=> D-Glucono-1,5-lactone 6-phosphate + NADH + H+ (R10907, EC 1.1.1.363). Catalysed by glucose-6-phosphate 1-dehydrogenase: zwf.
(2) D-Glucono-1,5-lactone 6-phosphate <=> 6-Phospho-D-gluconate. Reaction R02035.
(3) 6-Phospho-D-gluconate <=> D-Ribulose 5-phosphate. 6-Phospho-D-gluconate + NADP+ <=> D-Ribulose 5-phosphate + CO2 + NADPH + H+ (R01528, EC 1.1.1.44). Catalysed by 6-phosphogluconate dehydrogenase: gnd (V1500_15585), gndA (V1500_18580), gnd (V1500_24335). Alternatively: 6-Phospho-D-gluconate + NAD+ <=> D-Ribulose 5-phosphate + CO2 + NADH + H+ (R10221, EC 1.1.1.343). Catalysed by 6-phosphogluconate dehydrogenase: gnd, gndA.
(4) D-Ribulose 5-phosphate <=> D-Xylulose 5-phosphate. Reaction R01529 (rpe), as in step 4 of module M00007.
(5) From the product of step 3: D-Ribulose 5-phosphate <=> D-Ribose 5-phosphate. Reaction R01056 (rpiA, rpiB), as in step 5 of module M00007.
(6) D-Ribose 5-phosphate + D-Xylulose 5-phosphate <=> Sedoheptulose 7-phosphate + D-Glyceraldehyde 3-phosphate. Reaction R01641 (tkt), as in step 3 of module M00007.
(7) Sedoheptulose 7-phosphate + D-Glyceraldehyde 3-phosphate <=> D-Erythrose 4-phosphate + D-Fructose 6-phosphate. Reaction R08575 (fsa), as in step 2 of module M00007.
(8) D-Erythrose 4-phosphate + D-Xylulose 5-phosphate <=> D-Fructose 6-phosphate + D-Glyceraldehyde 3-phosphate. Reaction R01067 (tkt), as in step 1 of module M00007.
(9) D-Fructose 6-phosphate <=> alpha-D-Glucose 6-phosphate. Reaction R13199 (V1500_21430), as in step 2 of module M00001.
(10) alpha-D-Glucose 6-phosphate <=> beta-D-Glucose 6-phosphate (R02739, EC 5.3.1.9). Catalysed by glucose-6-phosphate isomerase: V1500_21430.

Heme biosynthesis, plants and bacteria, glutamate => heme (module M00121, partly present):
(1) L-Glutamate <=> L-Glutamyl-tRNA(Glu). tRNA(Glu) + L-Glutamate + ATP <=> L-Glutamyl-tRNA(Glu) + Diphosphate + AMP (R05578, EC 6.1.1.24). Catalysed by nondiscriminating glutamyl-tRNA synthetase: gltX (V1500_00585).
(2) L-Glutamyl-tRNA(Glu) <=> (S)-4-Amino-5-oxopentanoate. L-Glutamyl-tRNA(Glu) + NADPH + H+ <=> (S)-4-Amino-5-oxopentanoate + tRNA(Glu) + NADP+ (R04109, EC 1.2.1.70). Catalysed by glutamyl-tRNA reductase: hemA (V1500_19955).
(3) (S)-4-Amino-5-oxopentanoate <=> 5-Aminolevulinate. Reaction R02272.
(4) 5-Aminolevulinate <=> Porphobilinogen. 2 5-Aminolevulinate <=> Porphobilinogen + 2 H2O (R00036, EC 4.2.1.24). Catalysed by porphobilinogen synthase: hemB (V1500_19935).
(5) Porphobilinogen <=> Hydroxymethylbilane. 4 Porphobilinogen + H2O <=> Hydroxymethylbilane + 4 Ammonia (R00084, EC 2.5.1.61). Catalysed by hydroxymethylbilane synthase: hemC (V1500_19945).
(6) Hydroxymethylbilane <=> Uroporphyrinogen III. Reaction R03165.
(7) Uroporphyrinogen III <=> Coproporphyrinogen III. Uroporphyrinogen III <=> Coproporphyrinogen III + 4 CO2 (R03197, EC 4.1.1.37). Catalysed by uroporphyrinogen decarboxylase: hemE (V1500_05435).
(8) Coproporphyrinogen III <=> Protoporphyrinogen IX. Reaction R03220 or R06895.
(9) Protoporphyrinogen IX <=> Protoporphyrin. Protoporphyrinogen IX + 3 Oxygen <=> Protoporphyrin + 3 Hydrogen peroxide (R03222, EC 1.3.3.4). Catalysed by protoporphyrinogen/coproporphyrinogen III oxidase: hemG (V1500_07055).
(10) Protoporphyrin <=> Heme. Protoporphyrin + Fe2+ <=> Heme + 2 H+ (R00310, EC 4.98.1.1). Catalysed by protoporphyrin/coproporphyrin ferrochelatase: hemH (V1500_05440).

Cobalamin biosynthesis, cobyrinate a,c-diamide => cobalamin (module M00122, partly present):
(1) Cob(II)yrinate a,c diamide <=> Adenosyl cobyrinate a,c diamide. Reaction R12184.
(2) Adenosyl cobyrinate a,c diamide <=> Adenosyl cobyrinate hexaamide. Reaction R05225.
(3) Adenosyl cobyrinate hexaamide <=> Adenosyl cobinamide. ATP + Adenosyl cobyrinate hexaamide + (R)-1-Aminopropan-2-ol <=> ADP + Orthophosphate + Adenosyl cobinamide (R07302, EC 6.3.1.10). Catalysed by adenosylcobinamide-phosphate synthase: cbiB (V1500_24170).
(4) Adenosyl cobinamide <=> Adenosyl cobinamide phosphate. Adenosyl cobinamide + ATP <=> Adenosyl cobinamide phosphate + ADP (R05221, EC 2.7.1.156). Catalysed by adenosylcobinamide kinase / adenosylcobinamide-phosphate guanylyltransferase: V1500_24140. Alternatively: Adenosyl cobinamide + GTP <=> Adenosyl cobinamide phosphate + GDP (R06558, EC 2.7.1.156). Catalysed by adenosylcobinamide kinase / adenosylcobinamide-phosphate guanylyltransferase: V1500_24140.
- Alternative to steps 3-4: Adenosyl cobyrinate hexaamide <=> Adenosyl cobinamide phosphate. Adenosyl cobyrinate hexaamide + D-1-Aminopropan-2-ol O-phosphate + ATP <=> Adenosyl cobinamide phosphate + ADP + Orthophosphate (R06529, EC 6.3.1.10). Catalysed by adenosylcobinamide-phosphate synthase: cbiB.
(5) Adenosyl cobinamide phosphate <=> Adenosine-GDP-cobinamide. Adenosyl cobinamide phosphate + GTP <=> Adenosine-GDP-cobinamide + Diphosphate (R05222, EC 2.7.7.62). Catalysed by adenosylcobinamide kinase / adenosylcobinamide-phosphate guanylyltransferase: V1500_24140.
(6) New starting compound: Dimethylbenzimidazole <=> N1-(5-Phospho-alpha-D-ribosyl)-5,6-dimethylbenzimidazole. Reaction R04148.
(7) N1-(5-Phospho-alpha-D-ribosyl)-5,6-dimethylbenzimidazole <=> alpha-Ribazole. N1-(5-Phospho-alpha-D-ribosyl)-5,6-dimethylbenzimidazole + H2O <=> alpha-Ribazole + Orthophosphate (R04594, EC 3.1.3.73). Catalysed by alpha-ribazole phosphatase: V1500_24145.
(8) Adenosine-GDP-cobinamide + alpha-Ribazole <=> Cobamide coenzyme. Cobamide coenzyme + GMP <=> Adenosine-GDP-cobinamide + alpha-Ribazole (R05223, EC 2.7.8.26). Catalysed by adenosylcobinamide-GDP ribazoletransferase: cobS (V1500_24150).

Heme biosynthesis, bacteria, glutamyl-tRNA => coproporphyrin III => heme (module M00926, partly present):
(1) L-Glutamyl-tRNA(Glu) <=> (S)-4-Amino-5-oxopentanoate. Reaction R04109 (hemA), as in step 2 of module M00121.
(2) (S)-4-Amino-5-oxopentanoate <=> 5-Aminolevulinate. Reaction R02272.
(3) 5-Aminolevulinate <=> Porphobilinogen. Reaction R00036 (hemB), as in step 4 of module M00121.
(4) Porphobilinogen <=> Hydroxymethylbilane. Reaction R00084 (hemC), as in step 5 of module M00121.
(5) Hydroxymethylbilane <=> Uroporphyrinogen III. Reaction R03165.
(6) Uroporphyrinogen III <=> Coproporphyrinogen III. Reaction R03197 (hemE), as in step 7 of module M00121.
(7) Coproporphyrinogen III <=> Coproporphyrin III. Coproporphyrinogen III + 3 Oxygen <=> Coproporphyrin III + 3 Hydrogen peroxide (R04178, EC 1.3.3.15). Catalysed by protoporphyrinogen/coproporphyrinogen III oxidase: hemG.
(8) Coproporphyrin III <=> Fe-coproporphyrin III. Fe-coproporphyrin III + 2 H+ <=> Coproporphyrin III + Fe2+ (R11329, EC 4.99.1.9). Catalysed by protoporphyrin/coproporphyrin ferrochelatase: hemH.
(9) Fe-coproporphyrin III <=> Heme. Reaction R11522.

Methylcitrate cycle (module M00982, partly present):
(1) Oxaloacetate + Propanoyl-CoA <=> 2-Methylcitrate. 2-Methylcitrate + CoA <=> Propanoyl-CoA + Oxaloacetate + H2O (R00931, EC 2.3.3.5). Catalysed by 2-methylcitrate synthase: citZ.
(2) 2-Methylcitrate <=> 2-Methyl-trans-aconitate. Reaction R11263.
(3) 2-Methyl-trans-aconitate <=> (Z)-But-2-ene-1,2,3-tricarboxylate. Reaction R11264.
(4) (Z)-But-2-ene-1,2,3-tricarboxylate <=> (2S,3R)-3-Hydroxybutane-1,2,3-tricarboxylate. (2S,3R)-3-Hydroxybutane-1,2,3-tricarboxylate <=> (Z)-But-2-ene-1,2,3-tricarboxylate + H2O (R04425, EC 4.2.1.99). Catalysed by aconitate hydratase A / 2-methylisocitrate dehydratase: acnA.
(5) (2S,3R)-3-Hydroxybutane-1,2,3-tricarboxylate <=> Succinate. (2S,3R)-3-Hydroxybutane-1,2,3-tricarboxylate <=> Pyruvate + Succinate (R00409, EC 4.1.3.30). Catalysed by isocitrate/methylisocitrate lyase: aceA.
(6) Succinate <=> Fumarate. Reaction R02164 (sdhA, sdhB), as in step 5 of module M00011.
(7) Fumarate <=> (S)-Malate. Reaction R01082 (fumC), as in step 6 of module M00011.
(8) (S)-Malate <=> Oxaloacetate. Reaction R00342 (mdh), as in step 6 of module M00012.

De novo pyrimidine biosynthesis, glutamine (+ PRPP) => UMP (module M00051, partly present):
(1) L-Glutamine <=> Carbamoyl phosphate. 2 ATP + L-Glutamine + HCO3- + H2O <=> 2 ADP + Orthophosphate + L-Glutamate + Carbamoyl phosphate (R00575, EC 6.3.5.5). Catalysed by carbamoyl-phosphate synthase large subunit: V1500_22790.
(2) Carbamoyl phosphate <=> N-Carbamoyl-L-aspartate. Reaction R01397.
(3) N-Carbamoyl-L-aspartate <=> (S)-Dihydroorotate. (S)-Dihydroorotate + H2O <=> N-Carbamoyl-L-aspartate (R01993, EC 3.5.2.3). Catalysed by dihydroorotase: V1500_09710.
(4) (S)-Dihydroorotate <=> Orotate. (S)-Dihydroorotate + NAD+ <=> Orotate + H+ + NADH (R01869, EC 1.3.1.14). Catalysed by dihydroorotate dehydrogenase electron transfer subunit: V1500_09725; dihydroorotate dehydrogenase (NAD+) catalytic subunit: V1500_09730.
(5) Orotate + 5-Phospho-alpha-D-ribose 1-diphosphate <=> Orotidine 5'-phosphate. Orotidine 5'-phosphate + Diphosphate <=> Orotate + 5-Phospho-alpha-D-ribose 1-diphosphate (R01870, EC 2.4.2.10). Catalysed by orotate phosphoribosyltransferase: pyrE (V1500_09740).
(6) Orotidine 5'-phosphate <=> UMP. Orotidine 5'-phosphate <=> UMP + CO2 (R00965, EC 4.1.1.23). Catalysed by orotidine-5'-phosphate decarboxylase: pyrF (V1500_09735).

Methionine biosynthesis, aspartate => homoserine => methionine (module M00017, partly present):
(1) L-Aspartate <=> 4-Phospho-L-aspartate. Reaction R00480.
(2) 4-Phospho-L-aspartate <=> L-Aspartate 4-semialdehyde. Reaction R02291 (asd), as in step 2 of module M00525.
(3) L-Aspartate 4-semialdehyde <=> L-Homoserine. Reaction R01773 or R01775.
(4) L-Homoserine <=> O-Succinyl-L-homoserine. Succinyl-CoA + L-Homoserine <=> CoA + O-Succinyl-L-homoserine (R01777, EC 2.3.1.46). Catalysed by homoserine O-succinyltransferase/O-acetyltransferase: metA (V1500_17675).
(5) O-Succinyl-L-homoserine <=> L-Cystathionine. Reaction R03260.
(6) From the product of step 3: L-Homoserine <=> O-Phospho-L-homoserine. ATP + L-Homoserine <=> ADP + O-Phospho-L-homoserine (R01771, EC 2.7.1.39). Catalysed by homoserine kinase: thrB (V1500_21630).
(7) O-Phospho-L-homoserine <=> L-Cystathionine. Reaction R13363.
(8) L-Cystathionine <=> L-Homocysteine. L-Cystathionine + H2O <=> L-Homocysteine + Ammonia + Pyruvate (R01286, EC 4.4.1.13). Catalysed by cysteine-S-conjugate beta-lyase: metC (V1500_05140); cysteine-S-conjugate beta-lyase: V1500_21485.
(9) L-Homocysteine <=> L-Methionine. 5-Methyltetrahydrofolate + L-Homocysteine <=> Tetrahydrofolate + L-Methionine (R00946, EC 2.1.1.13). Catalysed by 5-methyltetrahydrofolate--homocysteine methyltransferase: metH (V1500_17275).

Purine degradation, xanthine => urea (module M00546, partly present):
(1) Xanthine <=> Urate. Xanthine + NAD+ + H2O <=> Urate + NADH + H+ (R02103, EC 1.17.1.4). Catalysed by xanthine dehydrogenase molybdenum-binding subunit: pucD (V1500_03100), V1500_13700.
(2) Urate <=> 5-Hydroxyisourate. Urate + Oxygen + H2O <=> 5-Hydroxyisourate + Hydrogen peroxide (R02106, EC 1.7.3.3). Catalysed by urate oxidase / 2-oxo-4-hydroxy-4-carboxy-5-ureidoimidazoline decarboxylase: pucL (V1500_03110).
(3) 5-Hydroxyisourate <=> 5-Hydroxy-2-oxo-4-ureido-2,5-dihydro-1H-imidazole-5-carboxylate. 5-Hydroxyisourate + H2O <=> 5-Hydroxy-2-oxo-4-ureido-2,5-dihydro-1H-imidazole-5-carboxylate (R06601, EC 3.5.2.17). Catalysed by 5-hydroxyisourate hydrolase: uraH (V1500_03115).
(4) 5-Hydroxy-2-oxo-4-ureido-2,5-dihydro-1H-imidazole-5-carboxylate <=> (S)-Allantoin. 5-Hydroxy-2-oxo-4-ureido-2,5-dihydro-1H-imidazole-5-carboxylate <=> (S)-Allantoin + CO2 (R06604, EC 4.1.1.97). Catalysed by urate oxidase / 2-oxo-4-hydroxy-4-carboxy-5-ureidoimidazoline decarboxylase: pucL.
(5) (S)-Allantoin <=> Allantoate. (S)-Allantoin + H2O <=> Allantoate (R02425, EC 3.5.2.5). Catalysed by allantoinase: allB (V1500_03120).
(6) Allantoate <=> Urea. Reaction R02422.

Guanine ribonucleotide biosynthesis, IMP => GDP,GTP (module M00050, partly present):
(1) IMP <=> Xanthosine 5'-phosphate. Reaction R01130.
(2) Xanthosine 5'-phosphate <=> GMP. ATP + Xanthosine 5'-phosphate + Ammonia <=> AMP + Diphosphate + GMP (R01230, EC 6.3.5.2). Catalysed by GMP synthase (glutamine-hydrolysing): guaA (V1500_02180). Alternatively: ATP + Xanthosine 5'-phosphate + L-Glutamine + H2O <=> AMP + Diphosphate + GMP + L-Glutamate (R01231, EC 6.3.5.2). Catalysed by GMP synthase (glutamine-hydrolysing): guaA.
(3) GMP <=> GDP. ATP + GMP <=> ADP + GDP (R00332, EC 2.7.4.8). Catalysed by guanylate kinase: gmk (V1500_09765).
(4) GDP <=> GTP. ATP + GDP <=> ADP + GTP (R00330, EC 2.7.4.6). Catalysed by nucleoside-diphosphate kinase: ndk.

Deoxyribonucleotide biosynthesis, ADP/GDP/CDP/UDP => dATP/dGTP/dCTP/dUTP (module M00053, partly present):
(1) ADP <=> dADP. Reaction R02017.
(2) dADP <=> dATP. ATP + dADP <=> ADP + dATP (R01137, EC 2.7.4.6). Catalysed by nucleoside-diphosphate kinase: ndk.
(3) New starting compound: GDP <=> dGDP. Reaction R02019.
(4) dGDP <=> dGTP. ATP + dGDP <=> ADP + dGTP (R01857, EC 2.7.4.6). Catalysed by nucleoside-diphosphate kinase: ndk.
(5) New starting compound: CDP <=> dCDP. Reaction R02024.
(6) dCDP <=> dCTP. ATP + dCDP <=> ADP + dCTP (R02326, EC 2.7.4.6). Catalysed by nucleoside-diphosphate kinase: ndk.
(7) New starting compound: UDP <=> dUDP. Reaction R02018.
(8) dUDP <=> dUTP. Reaction R02331 (ndk), as in step 2 of module M00938.

Ornithine-ammonia cycle (module M00978, partly present):
(1) Ammonia <=> L-Glutamine. ATP + L-Glutamate + Ammonia <=> ADP + Orthophosphate + L-Glutamine (R00253, EC 6.3.1.2). Catalysed by glutamine synthetase: glnA (V1500_10570).
(2) L-Glutamine <=> Carbamoyl phosphate. Reaction R00575 (V1500_22790), as in step 1 of module M00051.
(3) Carbamoyl phosphate <=> L-Citrulline. Carbamoyl phosphate + L-Ornithine <=> Orthophosphate + L-Citrulline (R01398, EC 2.1.3.3). Catalysed by ornithine carbamoyltransferase: argF (V1500_05825).
(4) L-Citrulline <=> N-(L-Arginino)succinate. Reaction R01954.
(5) N-(L-Arginino)succinate <=> L-Arginine. N-(L-Arginino)succinate <=> Fumarate + L-Arginine (R01086, EC 4.3.2.1). Catalysed by argininosuccinate lyase: argH (V1500_20440).
(6) L-Arginine <=> CO2 + Ammonia. Reaction R13308.

Phenylalanine biosynthesis, chorismate => phenylpyruvate => phenylalanine (module M00024, partly present):
(1) Chorismate <=> Prephenate (R01715, EC 5.4.99.5). Catalysed by chorismate mutase: aroH (V1500_18055).
(2) Prephenate <=> Phenylpyruvate. Prephenate <=> Phenylpyruvate + H2O + CO2 (R01373, EC 4.2.1.51). Catalysed by prephenate dehydratase: pheA (V1500_19725).
(3) Phenylpyruvate <=> L-Phenylalanine. L-Phenylalanine + 2-Oxoglutarate <=> Phenylpyruvate + L-Glutamate (R00694, EC 2.6.1.1, 2.6.1.9). Catalysed by aspartate aminotransferase: V1500_17915; histidinol-phosphate aminotransferase: hisC.

Pyrimidine ribonucleotide biosynthesis, UMP => UDP/UTP,CDP/CTP (module M00052, partly present):
(1) UMP <=> UDP. ATP + UMP <=> ADP + UDP (R00158, EC 2.7.4.22). Catalysed by uridylate kinase: pyrH (V1500_10210).
(2) UDP <=> UTP. ATP + UDP <=> ADP + UTP (R00156, EC 2.7.4.6). Catalysed by nucleoside-diphosphate kinase: ndk.
(3) UTP <=> CTP. Reaction R00571 or R00573.
(4) CTP <=> CDP. ATP + CDP <=> ADP + CTP (R00570, EC 2.7.4.6). Catalysed by nucleoside-diphosphate kinase: ndk.

C1-unit interconversion, prokaryotes (module M00140, partly present):
(1) Tetrahydrofolate <=> 5,10-Methylenetetrahydrofolate. 5,10-Methylenetetrahydrofolate + Glycine + H2O <=> Tetrahydrofolate + L-Serine (R00945, EC 2.1.2.1). Catalysed by glycine hydroxymethyltransferase: glyA (V1500_23805).
(2) 5,10-Methylenetetrahydrofolate <=> 5,10-Methenyltetrahydrofolate. 5,10-Methylenetetrahydrofolate + NADP+ <=> 5,10-Methenyltetrahydrofolate + NADPH (R01220, EC 1.5.1.5). Catalysed by methylenetetrahydrofolate dehydrogenase (NADP+) / methenyltetrahydrofolate cyclohydrolase: folD (V1500_18725).
(3) 5,10-Methenyltetrahydrofolate <=> 10-Formyltetrahydrofolate. 5,10-Methenyltetrahydrofolate + H2O <=> 10-Formyltetrahydrofolate + H+ (R01655, EC 3.5.4.9). Catalysed by methylenetetrahydrofolate dehydrogenase (NADP+) / methenyltetrahydrofolate cyclohydrolase: folD.
(4) 10-Formyltetrahydrofolate <=> Tetrahydrofolate. Reaction R00943.

Assimilatory sulfate reduction, sulfate => H2S (module M00176, partly present):
(1) Sulfate <=> Adenylyl sulfate. ATP + Sulfate <=> Diphosphate + Adenylyl sulfate (R00529, EC 2.7.7.4). Catalysed by sulfate adenylyltransferase: sat (V1500_12245), sat (V1500_13470).
(2) Adenylyl sulfate <=> 3'-Phosphoadenylyl sulfate. ATP + Adenylyl sulfate <=> ADP + 3'-Phosphoadenylyl sulfate (R00509, EC 2.7.1.25). Catalysed by adenylylsulfate kinase: cysC (V1500_12240), cysC (V1500_13465).
(3) 3'-Phosphoadenylyl sulfate <=> Sulfite. Thioredoxin + 3'-Phosphoadenylyl sulfate <=> Thioredoxin disulfide + Sulfite + Adenosine 3',5'-bisphosphate (R02021, EC 1.8.4.8). Catalysed by phosphoadenosine phosphosulfate reductase: V1500_13475.
(4) Sulfite <=> Hydrogen sulfide. Reaction R00858 or R00859.

Isoleucine biosynthesis, pyruvate => 2-oxobutanoate (module M00535, partly present):
(1) Pyruvate <=> (R)-2-Methylmalate. Reaction R07399.
(2) (R)-2-Methylmalate <=> 2-Methylmaleate. (R)-2-Methylmalate <=> 2-Methylmaleate + H2O (R03896, EC 4.2.1.35). Catalysed by 3-isopropylmalate/(R)-2-methylmalate dehydratase large subunit: leuC; 3-isopropylmalate/(R)-2-methylmalate dehydratase small subunit: leuD.
(3) 2-Methylmaleate <=> D-erythro-3-Methylmalate. 2-Methylmaleate + H2O <=> D-erythro-3-Methylmalate (R03898, EC 4.2.1.35). Catalysed by 3-isopropylmalate/(R)-2-methylmalate dehydratase large subunit: leuC; 3-isopropylmalate/(R)-2-methylmalate dehydratase small subunit: leuD.
